Eicosanoid metabolism in Homo sapiens (part 1 of 2)
Subsystem of recon3d_qflux_pre190612 (kemplab/FBA-pipeline), a genome-scale metabolic model of Homo sapiens. It holds 284 reactions and 97 genes.

reaction | equation | compartment | EC | gene rule | PMID
CBR1: Carbonyl Reductase [NADPH] 1 | H+ + NADPH + 15-Dehydro-Prostaglandin E1 ⇌ NADP+ + Prostaglandin E1 | cytosol | 1.1.1.197 | CBR1 | -
RE3568C: RE3568 | Prostaglandin E1 ⇌ H2O + Prostaglandin-A1 | cytosol | 1.13.11.31 | - | -
RE3556C: RE3556 | Prostaglandin-A1 ⇌ Prostaglandin-C1 | cytosol | 1.13.11.34 | - | -
RE3565C: Prostaglandin-A1 Delta-Isomerase | Prostaglandin-C1 ⇌ Prostaglandin-B1 | cytosol | 5.3.3.9 | - | -
RE3557C: Glutathione Transferase | Reduced Glutathione + Prostaglandin-A1 ⇌ S-(Prostaglandin A1)-Glutathione | cytosol | 2.5.1.18 | - | -
RE3587C: Prostaglandin-E Synthase | Prostaglandin H1 ⇌ Prostaglandin E1 | cytosol | 5.3.99.3 | - | -
LTC4CP: Leukotriene C4 Carboxypeptidase | H2O + Leukotriene C4 ⇌ Glycine + Leukotriene F4 | cytosol | 2.3.2.2 | - | -
LTD4DP: Leukotriene D4 Dipeptidase | H2O + Leukotriene D4 ⇌ Glycine + Leukotriene E4 | cytosol | 2.3.2.2 | - | -
GGT6: Gamma-Glutamyltransferase | L-Glutamate + Leukotriene E4 ⇌ H2O + Leukotriene F4 | cytosol | 2.3.2.2 | - | -
RE2360C: RE2360 | Acetyl Coenzyme A + Leukotriene E4 ⇌ H+ + CoA + N-Acetyl-Leukotriene E4 | cytosol | - | - | -
LTC4Sr: Leukotriene C4 Synthase | Reduced Glutathione + Leukotriene A4 → Leukotriene C4 | endoplasmic reticulum | 4.4.1.20 | (LTC4S) or (MGST2) or (MGST3) | -
GGT5r: Gamma-Glutamyltransferase 5 | H2O + Leukotriene C4 ⇌ L-Glutamate + Leukotriene D4 | endoplasmic reticulum | 2.3.2.2 | GGT5 | -
P4504B1r: Cytochrome P450 4B1 | Oxygen + Arachidonate + H+ + NADPH → H2O + NADP+ + 12 Hydroxy Arachidonic Acid | endoplasmic reticulum | 1.14.14.1 | CYP2F1 | -
P4504F121r: Cytochrome P450 4F12/4F2 | Oxygen + Arachidonate + H+ + NADPH → H2O + NADP+ + W-Hydroxyl Arachidonic Acid | endoplasmic reticulum | 1.14.14.1 | CYP4F12 | -
P4504F122r: Cytochrome P450 4F12/4F2 | Oxygen + H+ + NADPH + Leukotriene B4 → H2O + NADP+ + W-Hydroxyl Leukotriene B4 | endoplasmic reticulum | 1.14.14.1 | (CYP4F3) or (CYP4F12) or (CYP4F2) | -
P450LTB4r: Cytochrome P450 Leukotriene B4 | 1.5 Oxygen + NADPH + W-Hydroxyl Leukotriene B4 → 2 H2O + NADP+ + W-Carboxy Leukotriene B4 | endoplasmic reticulum | - | - | -
RE3012R: Aldehyde Dehydrogenase (NAD+) | H2O + NAD+ + 20-Oxo-Leukotriene B4 ⇌ 2 H+ + NADH + W-Carboxy Leukotriene B4 | endoplasmic reticulum | 1.2.1.3 | (ALDH3A1) or (ALDH3A2) | -
RE3016R: RE3016 | H2O + H+ + W-Carboxy Leukotriene B4 ⇌ 20-Trihydroxy-Leukotriene-B4 | endoplasmic reticulum | 1.1.1.2 | - | -
RE3562R: Long-Chain-Fatty-Acid- Coenzyme A Ligase | ATP + CoA + W-Carboxy Leukotriene B4 ⇌ AMP + Diphosphate + 20 Coenzyme A-20-Oxo-Leukotriene B4 | endoplasmic reticulum | 6.2.1.3 | (SLC27A2) or (ACSL1) or (ACSL3) or (ACSL4) or (ACSL6) or (ACSL5) | -
RE3011R: Alcohol Dehydrogenase | NAD+ + W-Hydroxyl Leukotriene B4 ⇌ H+ + NADH + 20-Oxo-Leukotriene B4 | endoplasmic reticulum | 1.1.1.1 | - | -
RE3017R: RE3017 | H2O + 20-Oxo-Leukotriene B4 ⇌ 20-Dihydroxyleukotriene B4 | endoplasmic reticulum | 1.3.3.6 | - | -
RE3015R: Leukotriene-B4 20-Monooxygenase | Oxygen + H+ + NADPH + 20-Dihydroxyleukotriene B4 → H2O + NADP+ + 20-Trihydroxy-Leukotriene-B4 | endoplasmic reticulum | 1.14.13.30 | (CYP4F22) or (CYP4F3) or (CYP4F2) | -
RE3014R: Leukotriene-B4 20-Monooxygenase | Oxygen + H+ + NADPH + W-Hydroxyl Leukotriene B4 → H2O + NADP+ + 20-Dihydroxyleukotriene B4 | endoplasmic reticulum | 1.14.13.30 | (CYP4F22) or (CYP4F3) or (CYP4F2) | -
P4504F81r: Cytochrome P450 4F8 | Oxygen + Arachidonate + H+ + NADPH → H2O + NADP+ + 18 Hydroxy Arachidonic Acid | endoplasmic reticulum | 1.14.14.1 | CYP4F8 | -
PGSr: Prostaglandin G/H Synthase | 2 Oxygen + Arachidonate + H+ + NADPH → H2O + NADP+ + Prostaglandin H2 | endoplasmic reticulum | 1.14.99.1 | (PTGS1) or (PTGS2) | -
PGDIr: Prostaglandin-H2 D-Isomerase [Precursor] | Prostaglandin H2 ⇌ Prostaglandin D2 | endoplasmic reticulum | 5.3.99.2 | (HPGDS) or (PTGDS) | -
RE2079R: RE2079 | Prostaglandin D2 ⇌ H2O + Prostaglandin J2 | endoplasmic reticulum | - | - | -
RE3421R: RE3421 | Prostaglandin J2 ⇌ Delta12-Prostaglandin J2 | endoplasmic reticulum | - | - | -
RE3524R: RE3524 | Prostaglandin D2 ⇌ H2O + Delta12-Prostaglandin J2 | endoplasmic reticulum | 3.3.2.6 | - | -
RE3534R: Glutathione Transferase | Reduced Glutathione + Delta12-Prostaglandin J2 ⇌ S-(9-Deoxy-Delta9,12-Prostaglandin D2)-Glutathione | endoplasmic reticulum | 2.5.1.18 | (MGST1) or (MGST2) or (MGST3) | -
RE3533R: Glutathione Transferase | Reduced Glutathione + Prostaglandin J2 ⇌ S-(Prostaglandin J2)-Glutathione | endoplasmic reticulum | 2.5.1.18 | (MGST1) or (MGST2) or (MGST3) | -
RE3535R: RE3535 | 2 H+ + Prostaglandin D2 ⇌ H2O + 9-Deoxy-Delta12-Prostaglandin D2 | endoplasmic reticulum | 1.13.11.34 | - | -
RE3532R: Glutathione Transferase | Reduced Glutathione + 9-Deoxy-Delta12-Prostaglandin D2 ⇌ S-(9-Deoxy-Delta12-Prostaglandin D2)-Glutathione | endoplasmic reticulum | 2.5.1.18 | (MGST1) or (MGST2) or (MGST3) | -
PGESr: Prostaglandin E Synthase | Prostaglandin H2 ⇌ Prostaglandin E2 | endoplasmic reticulum | 5.3.99.3 | (PTGES2) or (PTGES) | -
PGISr: Prostaglandin I2 Synthase | Prostaglandin H2 ⇌ Prostaglandin I2 | endoplasmic reticulum | 5.3.99.4 | PTGIS | -
RE2958C: RE2958 | H2O + Prostaglandin I2 ⇌ 6-Oxo-Prostaglandin F1Alpha | endoplasmic reticulum | - | - | -
TXASr: Thromboxane-A Synthase | Prostaglandin H2 → Thromboxane A2 | endoplasmic reticulum | 5.3.99.5 | TBXAS1 | -
HMR_1315: HMR 1315 | H2O + Thromboxane A2 ⇌ 9S,11,15S-Trihydroxy-Thromboxa-5Z,13E-Dien-1-Oic Acid | endoplasmic reticulum | - | - | -
RE1978C: RE1978 | H2O + Anandamide ⇌ Arachidonate + Ethanolamine | cytosol | - | - | -
ALOX12: Arachidonate 12-Lipoxygenase | Oxygen + Arachidonate → 12-Hydroperoxyeicosa-5,8,10,14-tetraenoate | cytosol | 1.13.11.31 | ALOX12 | -
ALOX12R: Arachidonate 12-Lipoxygenase R | Oxygen + Arachidonate → 12R-Hydroperoxyeicosatetraenoate | cytosol | 1.13.11.31 | ALOX12B | -
ALOX15: Arachidonate 15-Lipoxygenase | Oxygen + Arachidonate → 15S-Hydroperoxyeicosatetraenoate | cytosol | 1.13.11.33 | (ALOX15) or (ALOX15B) | -
RE3490C: RE3490 | 15S-Hydroperoxyeicosatetraenoate ⇌ H2O + 15(S)-(15R)-15-Hydroxyeicosa-5Z,8Z,11Z,13E,17Z-Pentaenoate | cytosol | 3.1.2.2 | - | -
ALOX5: Arachidonate 5-Lipoxygenase | Oxygen + Arachidonate → 5(S)-Hydroperoxyeicosatetraenoic Acid | cytosol | 1.13.11.34 | ALOX5 | -
ALOX52: Arachidonate 5-Lipoxygenase | 5(S)-Hydroperoxyeicosatetraenoic Acid → H2O + Leukotriene A4 | cytosol | 1.13.11.34 | ALOX5 | 2829172
LTA4H: Leukotriene A-4 Hydrolase | H2O + Leukotriene A4 → Leukotriene B4 | cytosol | 3.3.2.6 | LTA4H | -
RE3010C: Carbonyl Reductase (NADPH) | NAD+ + Leukotriene B4 ⇌ H+ + NADH + 12-Oxo-Leukotriene B4 | cytosol | 1.1.1.184 | (CBR1) or (CBR3) | -
RE1818C: Glutathione Transferase | Reduced Glutathione + 12-Oxo-Leukotriene B4 ⇌ 12-Oxo-C-Ltb3 | cytosol | 2.5.1.18 | - | -
RE1819C: Carbonyl Reductase (NADPH) | H+ + NADPH + 12-Oxo-C-Ltb3 ⇌ NADP+ + 10,11-Dihydro-12R-Hydroxy-Leukotriene C4 | cytosol | 1.1.1.184 | (CBR1) or (CBR3) | -
RE3018C: Leukotriene-B4 20-Monooxygenase | Oxygen + H+ + NADPH + 12-Oxo-Leukotriene B4 → H2O + NADP+ + 12-Oxo-20-Hydroxy-Leukotriene B4 | cytosol | 1.14.13.30 | - | -
RE3019C: Leukotriene-B4 20-Monooxygenase | Oxygen + H+ + NADPH + 12-Oxo-20-Hydroxy-Leukotriene B4 → H2O + NADP+ + 12-Oxo-20-Dihydroxy-Leukotriene B4 | cytosol | 1.14.13.30 | - | -
RE3020C: Leukotriene-B4 20-Monooxygenase | Oxygen + H+ + NADPH + 12-Oxo-20-Dihydroxy-Leukotriene B4 → H2O + NADP+ + 12-Oxo-20-Trihydroxy-Leukotriene B4 | cytosol | 1.14.13.30 | - | -
RE3022C: RE3022 | 12-Oxo-20-Trihydroxy-Leukotriene B4 ⇌ H2O + H+ + 12-Oxo-20-Carboxy-Leukotriene B4 | cytosol | 5.3.3.8 | - | -
RE3596C: Carbonyl Reductase (NADPH) | H+ + NADPH + 12-Oxo-20-Carboxy-Leukotriene B4 ⇌ NADP+ + 12-Oxo-10,11-Dihydro-20-Cooh-Ltb4 | cytosol | 1.1.1.184 | (CBR1) or (CBR3) | -
RE3021C: RE3021 | 12-Oxo-20-Dihydroxy-Leukotriene B4 ⇌ H2O + 12,20-Dioxo-Leukotriene B4 | cytosol | 1.1.1.35 | - | -
RE3430C: RE3430 | H+ + NADH + 12-Oxo-Leukotriene B4 ⇌ NAD+ + 10,11-Dihydro-12-Oxo-Ltb4 | cytosol | 1.4.3.6 | CBR1 | -
RE3432C: Carbonyl Reductase (NADPH) | H+ + NADPH + 10,11-Dihydro-12-Oxo-Ltb4 ⇌ NADP+ + 10,11-Dihydro-Leukotriene B4 | cytosol | 1.1.1.184 | (CBR1) or (CBR3) | -
RE3431C: RE3431 | 10,11-Dihydro-Leukotriene B4 ⇌ 10,11-Dihydro-12-Epi-Leukotriene B4 | cytosol | 2.5.1.10 | - | -
RE3434C: Leukotriene-B4 20-Monooxygenase | Oxygen + H+ + NADPH + 10,11-Dihydro-12-Epi-Leukotriene B4 → H2O + NADP+ + 20-Oh-10,11-Dihydro-Leukotriene B4 | cytosol | 1.14.13.30 | - | -
RE3436C: Leukotriene-B4 20-Monooxygenase | Oxygen + H+ + NADPH + 20-Oh-10,11-Dihydro-Leukotriene B4 → H2O + NADP+ + 10,11-Dihydro-20-Dihydroxy-Leukotriene B4 | cytosol | 1.14.13.30 | - | -
RE3435C: Leukotriene-B4 20-Monooxygenase | Oxygen + H+ + NADPH + 10,11-Dihydro-20-Dihydroxy-Leukotriene B4 → H2O + NADP+ + 10,11-Dihydro-20-Trihydroxy-Leukotriene B4 | cytosol | 1.14.13.30 | - | -
RE3437C: RE3437 | 10,11-Dihydro-20-Trihydroxy-Leukotriene B4 ⇌ H2O + H+ + 20-COOH-10,11-Dihydro-Leukotriene B4 | cytosol | 2.3.1.16 | - | -
RE3597C: Carbonyl Reductase (NADPH) | H+ + NADPH + W-Carboxy Leukotriene B4 ⇌ NADP+ + 20-COOH-10,11-Dihydro-Leukotriene B4 | cytosol | 1.1.1.184 | (CBR1) or (CBR3) | -
RE3446C: Long-Chain-Fatty-Acid- Coenzyme A Ligase | ATP + CoA + 10,11-Dihydro-Leukotriene B4 ⇌ AMP + Diphosphate + 10,11-Dihydro-Ltb4 Coenzyme A | cytosol | 6.2.1.3 | ACSL6 | -
PGS: Prostaglandin G/H Synthase | 2 Oxygen + H+ + NADPH + Arachidonate → H2O + NADP+ + Prostaglandin H2 | cytosol | 1.14.99.1 | (PTGS1) or (PTGS2) | -
PGDI: Prostaglandin-H2 D-Isomerase [Precursor] | Prostaglandin H2 ⇌ Prostaglandin D2 | cytosol | 5.3.99.2 | (HPGDS) or (PTGDS) | -
RE3422C: RE3422 | Prostaglandin D2 ⇌ H2O + 15-Deoxy-Pgd2 | cytosol | 1.4.3.6 | - | -
HMR_1329: (5Z, 13E)- (15S)-9Alpha, 11Alpha, 15-Trihydroxyprosta-5, 13-Dienoate:NADP+ 11-Oxidoreductase | H+ + NADPH + Prostaglandin D2 ⇌ NADP+ + Prostaglandin F2Alpha | cytosol | 1.1.1.188 | AKR1C3 | -
RE2799C: Prostaglandin-F Synthase | NADP+ + Prostaglandin F2Alpha ⇌ H+ + NADPH + Prostaglandin H2 | cytosol | 1.1.1.188 | - | -
RE1077C: Thromboxane-A Synthase | Prostaglandin H2 ⇌ 2 H+ + Malonic Dialdehyde + (12S)-12-hydroxyheptadeca-5,8,10-trienoic acid (12S-HHT) | cytosol | 5.3.99.5 | - | -
HMR_1312: Prostaglandin-E Synthase | Prostaglandin H2 → Prostaglandin E2 | cytosol | 5.3.99.3 | (PTGES3) or (PTGES2) or (PTGES) | -
CBR2: Carbonyl Reductase [NADPH] 1 | H+ + NADPH + Prostaglandin E2 → NADP+ + Prostaglandin F2Alpha | cytosol | 1.1.1.197 | CBR1 | -
15KPROSTGF2c: Formation of 15-Keto-Prostaglandin F2A | NAD+ + Prostaglandin F2Alpha ⇌ H+ + NADH + 15-Keto-Prostaglandin F2A | cytosol | 1.1.1.141, 1.1.1.196 | HPGD | -
HMR_1325: HMR 1325 | NAD+ + Prostaglandin F2Alpha → H+ + NADH + Prostaglandin H2 | cytosol | 1.1.1.188 | AKR1C3 | -
HMR_1328: (5Z, 13E)- (15S)-9Alpha, 11Alpha, 15-Trihydroxyprosta-5, 13-Dienoate:NAD+ 15-Oxidoreductase | H+ + NADH + 9S,11R-Dihydroxy-15-Oxo-5Z,13E-Prostadienoic Acid ⇌ NAD+ + Prostaglandin F2Alpha | cytosol | - | - | -
RE2067C: RE2067 | H2O + Prostaglandin Pge2 1-Glyceryl Ester ⇌ H+ + Prostaglandin E2 + Glycerol | cytosol | 3.1.1.2 | - | -
RE2068C: RE2068 | H2O + Prostaglandin Pge2 3-Glyceryl Ester ⇌ H+ + Prostaglandin E2 + Glycerol | cytosol | - | - | -
HMR_1341 | H2O + Prostaglandin Pge2 Glyceryl Ester ⇌ H+ + Prostaglandin E2 + Glycerol | cytosol | 3.1.-.- | - | -
RE2069C: RE2069 | Prostaglandin E2 ⇌ H2O + Prostaglandin-B2 | cytosol | - | - | -
RE3567C: Prostaglandin-A1 Delta-Isomerase | Prostaglandin-C2 ⇌ Prostaglandin-B2 | cytosol | 5.3.3.9 | - | -
HMR_1321: HMR 1321 | H2O + Prostaglandin-A2 ⇌ Prostaglandin E2 | cytosol | 4.2.1.- | (RPP14) or (SCARF2) | -
HMR_1332: HMR 1332 | H2O + Prostaglandin J2 ⇌ Prostaglandin D2 | cytosol | 1.1.1.184, 1.1.1.189 | - | -
HMR_1336: (5Z, 13E)- (15S)-9Alpha, 15-Dihydroxy-11-Oxoprosta-5, 13-Dienoate:NADP+ 15-Oxidoreductase | H+ + NADPH + 9S-Hydroxy-11,15-Dioxo-5Z,13E-Prostadienoic Acid ⇌ NADP+ + Prostaglandin D2 | cytosol | - | - | -
HMR_1338 | H2O + 9S-Hydroxy-11-Oxo-5Z,12E,14E-Prostatrienoic Acid ⇌ Prostaglandin D2 | cytosol | 5.3.99.2 | - | -
HMR_1383 | H2O + 9-Deoxy-Delta12-Prostaglandin D2 ⇌ 2 H+ + Prostaglandin D2 | cytosol | 6.3.4.14 | - | -
RE3449C | 5 H+ + 3 Arachidonate + 5 Superoxide ⇌ 4 H2O + 3 9-Peroxy-5Z,7E,11Z,14Z-Eicosatetraenoate | cytosol | - | - | -
RE3451C | Oxygen + L-Ascorbate + 9-Peroxy-5Z,7E,11Z,14Z-Eicosatetraenoate → Monodehydroascorbate + 9,11-Cycloperoxy-5-Hydroperoxy-6E,14Z-Eicosadienoate | cytosol | - | - | -
RE3450C | 2 H+ + 2 L-Ascorbate + 9,11-Cycloperoxy-5-Hydroperoxy-6E,14Z-Eicosadienoate → H2O + 2 Dehydroascorbide + 5,9,11-Trihydroxyprosta-6E,14Z-Dien-1-Oate | cytosol | - | - | -
RE3452C | 5 H+ + 3 Arachidonate + 5 Superoxide ⇌ 4 H2O + 3 12-Peroxy-5Z,8Z,10E,14Z-Eicosatetraenoate | cytosol | - | - | -
RE3454C | Oxygen + L-Ascorbate + 12-Peroxy-5Z,8Z,10E,14Z-Eicosatetraenoate → Monodehydroascorbate + 11,15-Cyclo-12,14-Cycloperoxy-8-Hydroperoxy-5Z,9E-Eicosadienoic | cytosol | - | - | -
RE3453C | 4 H+ + 11,15-Cyclo-12,14-Cycloperoxy-8-Hydroperoxy-5Z,9E-Eicosadienoic ⇌ H2O + 11,15-Cyclo-8,12,14-Trihydroxy-(5Z,9E)-Eicosadienoic Acid | cytosol | - | - | -
RE3455C | 5 Oxygen + 4 Arachidonate → 2 H2O + 4 8-Peroxy-5Z,9E,11Z,14Z-Eicosatetraenoate | cytosol | - | - | -
RE3457C | Oxygen + L-Ascorbate + 8-Peroxy-5Z,9E,11Z,14Z-Eicosatetraenoate → Monodehydroascorbate + 5,9-Cyclo-6,8-Cycloperoxy-12-Hydroperoxy-(10E,14Z)-Eicosadienoic Acid | cytosol | - | - | -
RE3456C | 2 H+ + 2 L-Ascorbate + 5,9-Cyclo-6,8-Cycloperoxy-12-Hydroperoxy-(10E,14Z)-Eicosadienoic Acid → H2O + 2 Dehydroascorbide + 5,9-Cyclo-6,8,12-Trihydroxy-(10E,14Z)-Eicosadienoic Acid | cytosol | - | - | -
RE3458C | 5 H+ + 3 Arachidonate + 5 Superoxide ⇌ 4 H2O + 3 11-Peroxy-5Z,8Z,12E,14Z-Eicosatetraenoate | cytosol | - | - | -
RE3460C | Oxygen + L-Ascorbate + 11-Peroxy-5Z,8Z,12E,14Z-Eicosatetraenoate → Monodehydroascorbate + 9,11-Cycloperoxy-15-Hydroperoxy-5Z,13E-Eicosadienoate | cytosol | - | - | -
RE3459C | 4 H+ + 9,11-Cycloperoxy-15-Hydroperoxy-5Z,13E-Eicosadienoate ⇌ H2O + 9,11,15-Trihydroxyprosta-5Z,13E-Dien-1-Oate | cytosol | - | - | -
RE2051C: Phosphatidate Phosphatase | H2O + 1-Lyso-2-Arachidonoyl-Phosphatidate ⇌ Orthophosphate + 2-Arachidonoylglycerol | cytosol | 3.1.3.4 | (PLPP1) or (PLPP3) | -
RE2050C: Prostaglandin-Endoperoxide Synthase | Oxygen + 2-Arachidonoylglycerol → 12-Hydroperoxyeicosatetraenoate Glyceryl Ester | cytosol | 1.14.99.1 | - | -
RE2051G: Phosphatidate Phosphatase | H2O + 1-Lyso-2-Arachidonoyl-Phosphatidate ⇌ Orthophosphate + 2-Arachidonoylglycerol | Golgi apparatus | 3.1.3.4 | PLPP3 | -
RE2051R: Phosphatidate Phosphatase | H2O + 1-Lyso-2-Arachidonoyl-Phosphatidate ⇌ Orthophosphate + 2-Arachidonoylglycerol | endoplasmic reticulum | 3.1.3.4 | PLPP3 | -
RE2050R: Prostaglandin-Endoperoxide Synthase | Oxygen + 2-Arachidonoylglycerol → 12-Hydroperoxyeicosatetraenoate Glyceryl Ester | endoplasmic reticulum | 1.14.99.1 | (PTGS1) or (PTGS2) | -
RE2078M: RE2078 | Prostaglandin E2 ⇌ H2O + Prostaglandin-A2 | mitochondrion | - | - | -
RE3554M: Glutathione Transferase | Reduced Glutathione + Prostaglandin-A2 ⇌ S-(Prostaglandin A2)-Glutathione | mitochondrion | 2.5.1.18 | (GSTZ1) or (GSTK1) or (MGST1) | -
RE2360N: RE2360 | Acetyl Coenzyme A + Leukotriene E4 ⇌ CoA + H+ + N-Acetyl-Leukotriene E4 | nucleus | 2.3.1.1 | NAA10 | -
RE3010M: Carbonyl Reductase (NADPH) | NAD+ + Leukotriene B4 ⇌ H+ + NADH + 12-Oxo-Leukotriene B4 | mitochondrion | 1.1.1.184 | DHRS4 | -
RE1818M: Glutathione Transferase | Reduced Glutathione + 12-Oxo-Leukotriene B4 ⇌ 12-Oxo-C-Ltb3 | mitochondrion | 2.5.1.18 | (GSTZ1) or (GSTK1) or (MGST1) | -
RE1819M: Carbonyl Reductase (NADPH) | H+ + NADPH + 12-Oxo-C-Ltb3 ⇌ NADP+ + 10,11-Dihydro-12R-Hydroxy-Leukotriene C4 | mitochondrion | 1.1.1.184 | DHRS4 | -
RE3430M: RE3430 | H+ + NADH + 12-Oxo-Leukotriene B4 ⇌ NAD+ + 10,11-Dihydro-12-Oxo-Ltb4 | mitochondrion | 1.14.13.30 | - | -
RE3432M: Carbonyl Reductase (NADPH) | H+ + NADPH + 10,11-Dihydro-12-Oxo-Ltb4 ⇌ NADP+ + 10,11-Dihydro-12-Epi-Leukotriene B4 | mitochondrion | 1.1.1.184 | DHRS4 | -
RE3446M: Long-Chain-Fatty-Acid- Coenzyme A Ligase | CoA + ATP + 10,11-Dihydro-12-Epi-Leukotriene B4 ⇌ AMP + Diphosphate + 10,11-Dihydro-Ltb4 Coenzyme A | mitochondrion | 6.2.1.3 | (ACSL1) or (ACSL3) or (ACSL4) or (ACSL6) or (ACSL5) | -
RE3445M: Acyl Coenzyme A Oxidase | Oxygen + 10,11-Dihydro-Ltb4 Coenzyme A → Hydrogen Peroxide + 5(S),12(R)-Dihydroxy-Eicosa-2,8-Trans-6,14-Cis-Tetraenoyl Coenzyme A | mitochondrion | 1.3.3.6 | ACOX1 | -
RE3447M: Enoyl Coenzyme A Hydratase | H2O + 5(S),12(R)-Dihydroxy-Eicosa-2,8-Trans-6,14-Cis-Tetraenoyl Coenzyme A ⇌ 3(S),5(S),12(R)-Trihydroxy-Eicosa-8-Trans-6,14-Cis-Trienoyl Coenzyme A | mitochondrion | 4.2.1.17 | (ECHS1) or (EHHADH) or (HADHA) or (HADHB) | -
RE3448M: 3-Hydroxyacyl Coenzyme A Dehydrogenase | NAD+ + 3(S),5(S),12(R)-Trihydroxy-Eicosa-8-Trans-6,14-Cis-Trienoyl Coenzyme A ⇌ H+ + NADH + 3-Oxo-5(S),12(R)-Dihydroxy-Eicosa-8-Trans-6,14-Cis-Trienoyl Coenzyme A | mitochondrion | 1.1.1.35 | (EHHADH) or (HSD17B10) or (HADH) or (HSD17B4) | -
RE3443M: Acetyl Coenzyme A C-Acyltransferase | CoA + 3-Oxo-5(S),12(R)-Dihydroxy-Eicosa-8-Trans-6,14-Cis-Trienoyl Coenzyme A ⇌ Acetyl Coenzyme A + 3(S),10(R)-Oh-Octadeca-6-Trans-4,12-Cis-Trienoyl Coenzyme A | mitochondrion | 2.3.1.16 | (ACAA2) or (HADHA) or (HADHB) | -
RE3444M: Palmitoyl Coenzyme A Hydrolase | H2O + 3(S),10(R)-Oh-Octadeca-6-Trans-4,12-Cis-Trienoyl Coenzyme A ⇌ H+ + CoA + 3(S),10(R)-Oh-Octadeca-6-Trans-4,12-Cis-Trienoate | mitochondrion | 3.1.2.2 | (ACOT2) or (ACOT7) | -
RE3336M: Acetyl Coenzyme A C-Acyltransferase | CoA + 3,5-Dioxo-12(R)-Hydroxy-Eicosa-8E,10E,14Z-Trienoyl Coenzyme A ⇌ Acetyl Coenzyme A + 3-Oxo-10(R)-Hydroxy-Octadeca-6E,8E,12Z-Trienoyl Coenzyme A | mitochondrion | 2.3.1.16 | (ACAA2) or (HADHA) or (HADHB) | -
RE3339M: Palmitoyl Coenzyme A Hydrolase | H2O + 3-Oxo-10(R)-Hydroxy-Octadeca-6E,8E,12Z-Trienoyl Coenzyme A ⇌ H+ + CoA + 3-Oxo-10(R)-Hydroxy-Octadeca-6E,8E,12Z-Trienoate | mitochondrion | 3.1.2.2 | (ACOT2) or (ACOT7) | -
RE3342M: Acetyl Coenzyme A C-Acyltransferase | CoA + 3,5-Dioxo-12(S)-Hydroxy-Eicosa-8E,10E,14Z-Trienoyl Coenzyme A ⇌ Acetyl Coenzyme A + 3-Oxo-10(S)-Hydroxy-Octadeca-6E,8E,12Z-Trienoyl Coenzyme A | mitochondrion | 2.3.1.16 | (ACAA2) or (HADHA) or (HADHB) | -
RE3343M: Palmitoyl Coenzyme A Hydrolase | H2O + 3-Oxo-10(S)-Hydroxy-Octadeca-6E,8E,12Z-Trienoyl Coenzyme A ⇌ H+ + CoA + 3-Oxo-10(S)-Hydroxy-Octadeca-6E,8E,12Z-Trienoate | mitochondrion | 3.1.2.2 | (ACOT2) or (ACOT7) | -
RE3559M: Acetyl Coenzyme A C-Acyltransferase | CoA + 18,20-Dioxo-20 Coenzyme A-Leukotriene B4 ⇌ Acetyl Coenzyme A + 18 Coenzyme A-18-Oxo-Dinorleukotriene B4 | mitochondrion | 2.3.1.16 | (ACAA2) or (HADHA) or (HADHB) | -
RE3560M: Palmitoyl Coenzyme A Hydrolase | H2O + 18 Coenzyme A-18-Oxo-Dinorleukotriene B4 ⇌ H+ + CoA + Omega-Carboxy-Trinor-Leukotriene B4 | mitochondrion | 3.1.2.2 | (ACOT2) or (ACOT7) | -
RE3010R: Carbonyl Reductase (NADPH) | NAD+ + Leukotriene B4 ⇌ H+ + NADH + 12-Oxo-Leukotriene B4 | endoplasmic reticulum | 1.1.1.184 | - | -
RE1818R: Glutathione Transferase | Reduced Glutathione + 12-Oxo-Leukotriene B4 ⇌ 12-Oxo-C-Ltb3 | endoplasmic reticulum | 2.5.1.18 | (MGST1) or (MGST2) or (MGST3) | -
RE3018R: Leukotriene-B4 20-Monooxygenase | Oxygen + H+ + NADPH + 12-Oxo-Leukotriene B4 → H2O + NADP+ + 12-Oxo-20-Hydroxy-Leukotriene B4 | endoplasmic reticulum | 1.14.13.30 | (CYP4F22) or (CYP4F3) or (CYP4F2) | -
RE3019R: Leukotriene-B4 20-Monooxygenase | Oxygen + H+ + NADPH + 12-Oxo-20-Hydroxy-Leukotriene B4 → H2O + NADP+ + 12-Oxo-20-Dihydroxy-Leukotriene B4 | endoplasmic reticulum | 1.14.13.30 | (CYP4F22) or (CYP4F3) or (CYP4F2) | -
RE3020R: Leukotriene-B4 20-Monooxygenase | Oxygen + H+ + NADPH + 12-Oxo-20-Dihydroxy-Leukotriene B4 → H2O + NADP+ + 12-Oxo-20-Trihydroxy-Leukotriene B4 | endoplasmic reticulum | 1.14.13.30 | (CYP4F22) or (CYP4F3) or (CYP4F2) | -
RE3010X: Carbonyl Reductase (NADPH) | NAD+ + Leukotriene B4 ⇌ H+ + NADH + 12-Oxo-Leukotriene B4 | peroxisome | 1.1.1.184 | DHRS4 | -
RE1818X: Glutathione Transferase | Reduced Glutathione + 12-Oxo-Leukotriene B4 ⇌ 12-Oxo-C-Ltb3 | peroxisome | 2.5.1.18 | GSTK1 | -
RE1819X: Carbonyl Reductase (NADPH) | H+ + NADPH + 12-Oxo-C-Ltb3 ⇌ NADP+ + 10,11-Dihydro-12R-Hydroxy-Leukotriene C4 | peroxisome | 1.1.1.184 | DHRS4 | -
RE3430X: RE3430 | H+ + NADH + 12-Oxo-Leukotriene B4 ⇌ NAD+ + 10,11-Dihydro-12-Oxo-Ltb4 | peroxisome | 1.14.13.30 | - | -
RE3432X: Carbonyl Reductase (NADPH) | H+ + NADPH + 10,11-Dihydro-12-Oxo-Ltb4 ⇌ NADP+ + 10,11-Dihydro-12-Epi-Leukotriene B4 | peroxisome | 1.1.1.184 | DHRS4 | -
RE3446X: Long-Chain-Fatty-Acid- Coenzyme A Ligase | CoA + ATP + 10,11-Dihydro-12-Epi-Leukotriene B4 ⇌ AMP + Diphosphate + 10,11-Dihydro-Ltb4 Coenzyme A | peroxisome | 6.2.1.3 | (SLC27A2) or (ACSL1) or (ACSL3) or (ACSL4) or (ACSL6) or (ACSL5) | -
RE3445X: Acyl Coenzyme A Oxidase | Oxygen + 10,11-Dihydro-Ltb4 Coenzyme A → Hydrogen Peroxide + 5(S),12(R)-Dihydroxy-Eicosa-2,8-Trans-6,14-Cis-Tetraenoyl Coenzyme A | peroxisome | 1.3.3.6 | (ACAA1) or (ACOX1) or (ACOX2) or (ACOX3) | -
RE3447X: Enoyl Coenzyme A Hydratase | H2O + 5(S),12(R)-Dihydroxy-Eicosa-2,8-Trans-6,14-Cis-Tetraenoyl Coenzyme A ⇌ 3(S),5(S),12(R)-Trihydroxy-Eicosa-8-Trans-6,14-Cis-Trienoyl Coenzyme A | peroxisome | 4.2.1.17 | EHHADH | -
RE3448X: 3-Hydroxyacyl Coenzyme A Dehydrogenase | NAD+ + 3(S),5(S),12(R)-Trihydroxy-Eicosa-8-Trans-6,14-Cis-Trienoyl Coenzyme A ⇌ H+ + NADH + 3-Oxo-5(S),12(R)-Dihydroxy-Eicosa-8-Trans-6,14-Cis-Trienoyl Coenzyme A | peroxisome | 1.1.1.35 | (EHHADH) or (HSD17B4) | -
RE3443X: Acetyl Coenzyme A C-Acyltransferase | CoA + 3-Oxo-5(S),12(R)-Dihydroxy-Eicosa-8-Trans-6,14-Cis-Trienoyl Coenzyme A ⇌ Acetyl Coenzyme A + 3(S),10(R)-Oh-Octadeca-6-Trans-4,12-Cis-Trienoyl Coenzyme A | peroxisome | 2.3.1.16 | ACAA1 | -
RE3444X: Palmitoyl Coenzyme A Hydrolase | H2O + 3(S),10(R)-Oh-Octadeca-6-Trans-4,12-Cis-Trienoyl Coenzyme A ⇌ H+ + CoA + 3(S),10(R)-Oh-Octadeca-6-Trans-4,12-Cis-Trienoate | peroxisome | 3.1.2.2 | (ACOT8) or (ACOT4) or (BAAT) | -
RE3336X: Acetyl Coenzyme A C-Acyltransferase | CoA + 3,5-Dioxo-12(R)-Hydroxy-Eicosa-8E,10E,14Z-Trienoyl Coenzyme A ⇌ Acetyl Coenzyme A + 3-Oxo-10(R)-Hydroxy-Octadeca-6E,8E,12Z-Trienoyl Coenzyme A | peroxisome | 2.3.1.16 | ACAA1 | -
RE3339X: Palmitoyl Coenzyme A Hydrolase | H2O + 3-Oxo-10(R)-Hydroxy-Octadeca-6E,8E,12Z-Trienoyl Coenzyme A ⇌ H+ + CoA + 3-Oxo-10(R)-Hydroxy-Octadeca-6E,8E,12Z-Trienoate | peroxisome | 3.1.2.2 | (ACOT8) or (ACOT4) or (BAAT) | -
RE3342X: Acetyl Coenzyme A C-Acyltransferase | CoA + 3,5-Dioxo-12(S)-Hydroxy-Eicosa-8E,10E,14Z-Trienoyl Coenzyme A ⇌ Acetyl Coenzyme A + 3-Oxo-10(S)-Hydroxy-Octadeca-6E,8E,12Z-Trienoyl Coenzyme A | peroxisome | 2.3.1.16 | ACAA1 | -
RE3343X: Palmitoyl Coenzyme A Hydrolase | H2O + 3-Oxo-10(S)-Hydroxy-Octadeca-6E,8E,12Z-Trienoyl Coenzyme A ⇌ H+ + CoA + 3-Oxo-10(S)-Hydroxy-Octadeca-6E,8E,12Z-Trienoate | peroxisome | 3.1.2.2 | (ACOT8) or (ACOT4) or (BAAT) | -
RE3559X: Acetyl Coenzyme A C-Acyltransferase | CoA + 18,20-Dioxo-20 Coenzyme A-Leukotriene B4 ⇌ Acetyl Coenzyme A + 18 Coenzyme A-18-Oxo-Dinorleukotriene B4 | peroxisome | 2.3.1.16 | ACAA1 | -
RE3560X: Palmitoyl Coenzyme A Hydrolase | H2O + 18 Coenzyme A-18-Oxo-Dinorleukotriene B4 ⇌ H+ + CoA + Omega-Carboxy-Trinor-Leukotriene B4 | peroxisome | 3.1.2.2 | (ACOT8) or (ACOT4) or (BAAT) | -
RE3575X: Acetyl Coenzyme A C-Acyltransferase | CoA + Coenzyme A-20-Cooh-18-Oxo-Lte4 ⇌ Acetyl Coenzyme A + Coenzyme A-Omega-Cooh-Dinor-Lte4 | peroxisome | 2.3.1.16 | ACAA1 | -
RE3574X: Palmitoyl Coenzyme A Hydrolase | H2O + Coenzyme A-Omega-Cooh-Dinor-Lte4 ⇌ H+ + CoA + 18-Carboxy-Dinor-Lte4 | peroxisome | 3.1.2.2 | (ACOT8) or (ACOT4) or (BAAT) | -
RE3580X: Acyl Coenzyme A Oxidase | Oxygen + Coenzyme A-Omega-Cooh-Dinor-Lte4 → Hydrogen Peroxide + Coenzyme A-18-Cooh-16E-Dinor-Lte5 | peroxisome | 1.3.3.6 | (ACAA1) or (ACOX1) or (ACOX2) or (ACOX3) | -
RE3581X: 2,4-Dienoyl Coenzyme A Reductase (NADPH) | H+ + NADPH + Coenzyme A-18-Cooh-16E-Dinor-Lte5 ⇌ NADP+ + Coenzyme A-18-Cooh-15E-Dinor-Lte4 | peroxisome | 1.3.1.34 | DECR2 | -
RE3582X: Dodecenoyl Coenzyme A Isomerase | Coenzyme A-18-Cooh-15E-Dinor-Lte4 ⇌ 16E-18-Oxo-18 Coenzyme A-Dinor-Lte4 | peroxisome | 5.3.3.8 | (ECI2) or (EHHADH) | -
RE3583X: Enoyl Coenzyme A Hydratase | H2O + 16E-18-Oxo-18 Coenzyme A-Dinor-Lte4 ⇌ 16(S)-Hydroxy-18-Oxo-18 Coenzyme A-Lte4 | peroxisome | 4.2.1.17 | EHHADH | -